A KEGG organism pathway
Organism: Chlamydia trachomatis L2/434/Bu(i) (Prokaryotes > Bacteria > Chlamydiota > Chlamydia)
The steps and any description are KEGG's general ones. This genome's genes are matched to them by orthology.
Only part of this genome's gene assignments is listed here.

[Reaction sequence 1 (genes listed for only part of it)]
(1) D-Ribulose 5-phosphate <=> D-Arabinose 5-phosphate. D-Arabinose 5-phosphate <=> D-Ribulose 5-phosphate (R01530, EC 5.3.1.13). Catalysed by arabinose-5-phosphate isomerase: CTLINITIAL_03410.
(2) D-Arabinose 5-phosphate => 3-Deoxy-D-manno-octulosonate 8-phosphate. 3-Deoxy-D-manno-octulosonate 8-phosphate + Orthophosphate <=> Phosphoenolpyruvate + D-Arabinose 5-phosphate + H2O (R03254, EC 2.5.1.55). Catalysed by 2-dehydro-3-deoxyphosphooctonate aldolase (KDO 8-P synthase): CTLINITIAL_00130.
(3) 3-Deoxy-D-manno-octulosonate 8-phosphate => 3-Deoxy-D-manno-octulosonate. Reaction R03350.
(4) 3-Deoxy-D-manno-octulosonate => CMP-3-deoxy-D-manno-octulosonate. CTP + 3-Deoxy-D-manno-octulosonate <=> Diphosphate + CMP-3-deoxy-D-manno-octulosonate (R03351, EC 2.7.7.38). Catalysed by 3-deoxy-manno-octulosonate cytidylyltransferase (CMP-KDO synthetase): CTLINITIAL_02285.

[Further reactions]
* N-Acetyl-alpha-D-glucosamine 1-phosphate => UDP-N-acetyl-alpha-D-glucosamine. UTP + N-Acetyl-alpha-D-glucosamine 1-phosphate <=> Diphosphate + UDP-N-acetyl-alpha-D-glucosamine (R00416, EC 2.7.7.23). Catalysed by UDP-N-acetylglucosamine/UDP-N-acetylgalactosamine diphosphorylase: CTLINITIAL_00445; bifunctional UDP-N-acetylglucosamine pyrophosphorylase / glucosamine-1-phosphate N-acetyltransferase: CTLINITIAL_04660.

The pathway described above: O-Antigen nucleotide sugar biosynthesis - Chlamydia trachomatis L2/434/Bu(i)
KEGG pathway ctli00541
Class: Metabolism > Glycan biosynthesis and metabolism
